One subsystem of filtered-Reactions.tbl (DriesClose/Validation-PaRMMoSaHN), a genome-scale metabolic model of an organism or community that the file does not name: 3 reactions and 1 gene.

reaction | equation | compartment | EC | gene rule | PMID
rxn04674 | S-Adenosyl-L-methionine + Demethylphylloquinone -> H+ + S-Adenosyl-homocysteine + Vitamin K1 | cytosol | 2.1.1.163 | EABAIN_09005 | -
S-adenosylmethione:2-demthylmenaquinole methyltransferase (menaquinone 8) | S-Adenosyl-L-methionine + 2-Demethylmenaquinol 8 -> H+ + S-Adenosyl-homocysteine + Menaquinol 8 | cytosol | 2.1.1.163 | EABAIN_09005 | -
RXN-9220 | S-Adenosyl-L-methionine + 2-[(2E,6E,10E,14E,18E)-3,7,11,15,19,23-hexamethyltetracosa-2,6,10,14,18,22-hexaen-1-yl]naphthalene-1,4-diol -> H+ + S-Adenosyl-homocysteine + Menaquinol6 | cytosol | 2.1.1.163 | EABAIN_09005 | -

Subsystem: menaquinol-9 biosynthesis